One subsystem of KBase model GCF_000025645.1, a genome-scale metabolic model of Thermoanaerobacter thermocopriae: 13 reactions and 11 genes.
The model file names no subsystems; reactions are grouped by the subsystem or pathway that their identifiers have in BiGG, VMH, KEGG or MetaCyc, so a group may be only a fragment of its pathway.

1. dimethyallyl diphosphate:NADP+ oxidoreductase, EC 1.17.1.2
   NADPH + H+ + 1-Hydroxy-2-methyl-2-butenyl 4-diphosphate → H2O + NADP + DMAPP  (cytosol)
   Genes: THIT_RS05715

2. Isopentenyl-diphosphate delta3-delta2-isomerase, EC 5.3.3.2
   Isopentenyldiphosphate ⇌ DMAPP  (cytosol)
   Genes: THIT_RS04965

3. Dimethylallyl-diphosphate:isopentenyl-diphosphate, EC 2.5.1.1
   Isopentenyldiphosphate + DMAPP → PPi + H+ + Geranyldiphosphate  (cytosol)
   Genes: THIT_RS05445

4. Geranyl-diphosphate:isopentenyl-diphosphate geranyltrans-transferase, EC 2.5.1.10
   Isopentenyldiphosphate + Geranyldiphosphate → PPi + H+ + Farnesyldiphosphate  (cytosol)
   Genes: THIT_RS05445

5. trans,trans-Farnesyl-diphosphate:isopentenyl-diphosphate farnesyltranstransferase, EC 2.5.1.29
   Isopentenyldiphosphate + Farnesyldiphosphate → PPi + H+ + Geranylgeranyl diphosphate  (cytosol)
   Genes: THIT_RS10770 or (THIT_RS10775 and THIT_RS10780)

6. Undecaprenyl diphosphate synthase, EC 2.5.1.31
   8 Isopentenyldiphosphate + Farnesyldiphosphate ⇌ 8 PPi + 8 H+ + Bactoprenyl diphosphate  (cytosol)
   Genes: THIT_RS05970

7. 1-Deoxy-D-xylulose-5-phosphate isomeroreductase, EC 1.1.1.267
   NADP + 2-C-methyl-D-erythritol4-phosphate ⇌ NADPH + H+ + 1-deoxy-D-xylulose5-phosphate  (cytosol)
   Genes: THIT_RS05960

8. 1-hydroxy-2-methyl-2-(E)-butenyl 4-diphosphate reductase (dmpp), EC 1.17.1.2
   NADH + H+ + 1-Hydroxy-2-methyl-2-butenyl 4-diphosphate → H2O + NAD + DMAPP  (cytosol)
   Genes: THIT_RS05715

9. isopentenyl-diphosphate:NAD+ oxidoreductase, EC 1.17.1.2
   NADH + H+ + 1-Hydroxy-2-methyl-2-butenyl 4-diphosphate → H2O + NAD + Isopentenyldiphosphate  (cytosol)
   Genes: THIT_RS05715

10. CTP: 2-C-Methyl-D-erythritol 4-phosphate cytidylyltransferase, EC 2.7.7.60
   CTP + 2-C-methyl-D-erythritol4-phosphate ⇌ PPi + 4--cytidine5-diphospho-2-C-methyl-D-erythritol  (cytosol)
   Genes: THIT_RS10065

11. ATP:4-(Cytidine 5'-diphospho)-2-C-methyl-D-erythritol 2-phosphotransferase, EC 2.7.1.148
   ATP + 4--cytidine5-diphospho-2-C-methyl-D-erythritol ⇌ ADP + H+ + 2-phospho-4--cytidine5-diphospho-2-C-methyl-D-erythritol  (cytosol)
   Genes: THIT_RS11135

12. 2-Phospho-4-(cytidine 5'-diphospho)-2-C-methyl-D-erythritol CMP-lyase (cyclizing), EC 4.6.1.12
   2-phospho-4--cytidine5-diphospho-2-C-methyl-D-erythritol ⇌ CMP + 2-C-methyl-D-erythritol2-4-cyclodiphosphate  (cytosol)
   Genes: THIT_RS10055

13. isopentenyl-diphosphate:NAD(P)+ oxidoreductase, EC 1.17.1.2
   NADPH + H+ + 1-Hydroxy-2-methyl-2-butenyl 4-diphosphate → H2O + NADP + Isopentenyldiphosphate  (cytosol)
   Genes: THIT_RS05715

Subsystem: Terpenoid backbone biosynthesis